A KEGG organism pathway
Organism: Ehrlichia chaffeensis Saint Vincent (Prokaryotes > Bacteria > Alphaproteobacteria > Ehrlichia)
Projected from a reference pathway through KEGG orthologs, so not all of it need apply to this organism.

## Reactions
L-Glutamate <=> Ammonia + 2-Oxoglutarate. L-Glutamate + NAD+ + H2O <=> 2-Oxoglutarate + Ammonia + NADH + H+ (R00243, EC 1.4.1.2). Catalysed by glutamate dehydrogenase: ECHSTV_0361.
L-Glutamate => L-Glutamine. ATP + L-Glutamate + Ammonia <=> ADP + Orthophosphate + L-Glutamine (R00253, EC 6.3.1.2). Catalysed by glutamine synthetase: ECHSTV_0174, glnA (ECHSTV_0978).
L-Glutamine => Ammonia + L-Glutamate. L-Glutamine + H2O <=> L-Glutamate + Ammonia (R00256, EC 3.5.1.2, 6.3.5.5). Catalysed by carbamoyl-phosphate synthase large subunit: carB (ECHSTV_0724); carbamoyl-phosphate synthase small subunit: carA (ECHSTV_0608); phosphoribosylformylglycinamidine synthase subunit PurQ / glutaminase: ECHSTV_0740.
L-Glutamine => Carbamoyl phosphate. 2 ATP + L-Glutamine + HCO3- + H2O <=> 2 ADP + Orthophosphate + L-Glutamate + Carbamoyl phosphate (R00575, EC 6.3.5.5). Catalysed by carbamoyl-phosphate synthase large subunit: carB; carbamoyl-phosphate synthase small subunit: carA.
(S)-1-Pyrroline-5-carboxylate <=> L-Glutamate. (S)-1-Pyrroline-5-carboxylate + NAD+ + 2 H2O <=> L-Glutamate + NADH + H+ (R00707, EC 1.2.1.88). Catalysed by RHH-type transcriptional regulator, proline utilization regulon repressor / proline dehydrogenase / delta 1-pyrroline-5-carboxylate dehydrogenase: ECHSTV_0453.
(S)-1-Pyrroline-5-carboxylate <=> L-Glutamate. (S)-1-Pyrroline-5-carboxylate + NADP+ + 2 H2O <=> L-Glutamate + NADPH + H+ (R00708, EC 1.2.1.88). Catalysed by RHH-type transcriptional regulator, proline utilization regulon repressor / proline dehydrogenase / delta 1-pyrroline-5-carboxylate dehydrogenase: ECHSTV_0453.
L-Aspartate <=> Oxaloacetate. L-Aspartate + 2-Oxoglutarate <=> Oxaloacetate + L-Glutamate (R00355, EC 2.6.1.1). Catalysed by aspartate aminotransferase: ECHSTV_0393.
L-Aspartate => N6-(1,2-Dicarboxyethyl)-AMP. GTP + IMP + L-Aspartate <=> GDP + Orthophosphate + N6-(1,2-Dicarboxyethyl)-AMP (R01135, EC 6.3.4.4). Catalysed by adenylosuccinate synthase: purA (ECHSTV_0650).
N6-(1,2-Dicarboxyethyl)-AMP => Fumarate. N6-(1,2-Dicarboxyethyl)-AMP <=> Fumarate + AMP (R01083, EC 4.3.2.2). Catalysed by adenylosuccinate lyase: purB (ECHSTV_0286).
L-Aspartate => N-Carbamoyl-L-aspartate. Carbamoyl phosphate + L-Aspartate <=> Orthophosphate + N-Carbamoyl-L-aspartate (R01397, EC 2.1.3.2). Catalysed by aspartate carbamoyltransferase catalytic subunit: pyrB (ECHSTV_0501).
L-Aspartate => N-(L-Arginino)succinate. ATP + L-Citrulline + L-Aspartate <=> AMP + Diphosphate + N-(L-Arginino)succinate (R01954, EC 6.3.4.5). Catalysed by argininosuccinate synthase: argG (ECHSTV_0442).
N-(L-Arginino)succinate => Fumarate. N-(L-Arginino)succinate <=> Fumarate + L-Arginine (R01086, EC 4.3.2.1). Catalysed by argininosuccinate lyase: argH (ECHSTV_0216).

This pathway is Alanine, aspartate and glutamate metabolism - Ehrlichia chaffeensis Saint Vincent.
KEGG pathway echv00250
Class: Metabolism > Amino acid metabolism
